AGORA2 Blautia torques ERR1203943: Valine, leucine, and isoleucine metabolism
Organism: Blautia torques ERR1203943
20 reactions and 16 genes.

reaction | equation | compartment | EC | gene rule | PMID
23DHMPO: (R)-2,3-Dihydroxy-3-methylpentanoate:NADP+ oxidoreductase | (R)-2,3-Dihydroxy-3-methylpentanoate + NADP+ <=> (R)-3-Hydroxy-3-methyl-2-oxopentanoate + H+ + NADPH | cytosol | 1.1.1.86 | ERR1203943.contigs.RAST.CDS.2248 | -
2AHBUTI: (S)-2-Aceto-2-hydroxybutanoate isomerase | (S)-2-Aceto-2-hydroxybutanoate <=> (R)-3-Hydroxy-3-methyl-2-oxopentanoate | cytosol | 1.1.1.86, 5.4.99.3 | ERR1203943.contigs.RAST.CDS.2248 | -
DHAD1: dihydroxy-acid dehydratase (2,3-dihydroxy-3-methylbutanoate) | (R)-2,3-Dihydroxy-3-methylbutanoate => 3-methyl-2-oxobutanoate + H2O | cytosol | 4.2.1.9 | ERR1203943.contigs.RAST.CDS.143 | -
3MOBS: 3-methyl-2-oxobutanoate synthase | 3-Carboxy-3-hydroxy-4-methylpentanoate + CoA + H+ <=> 3-methyl-2-oxobutanoate + Acetyl-CoA + H2O | cytosol | 2.3.3.13, 4.1.3.12 | ERR1203943.contigs.RAST.CDS.1514 or ERR1203943.contigs.RAST.CDS.292 or ERR1203943.contigs.RAST.CDS.1802 | -
VALTA: Valine Transaminase | 2-Oxoglutarate + L-valine <=> 3-methyl-2-oxobutanoate + L-glutamate | cytosol | 2.6.1.42, 2.6.1.6 | ERR1203943.contigs.RAST.CDS.2114 | -
ILETA: Isoleucine Transaminase | 2-Oxoglutarate + L-isoleucine <=> 3-methyl-2-oxopentanoate + L-glutamate | cytosol | 2.6.1.42 | ERR1203943.contigs.RAST.CDS.2114 | -
OIVD3: 2-oxoisovalerate dehydrogenase (acylating; 3-methyl-2-oxopentanoate) | 3-methyl-2-oxopentanoate + CoA + NAD+ => 2-methylbutanoyl-CoA(4-) + CO2 + NADH | cytosol | 1.2.1.25 | - | -
LEUTA: Leucine Transaminase | 2-Oxoglutarate + L-leucine <=> 4-methyl-2-oxopentanoate + L-glutamate | cytosol | 2.6.1.42, 2.6.1.6, 2.6.1.67 | ERR1203943.contigs.RAST.CDS.2114 | -
OIVD1r: 2-oxoisovalerate dehydrogenase (acylating; 4-methyl-2-oxopentaoate) | 4-methyl-2-oxopentanoate + CoA + NAD+ <=> CO2 + Isovaleryl-CoA + NADH | cytosol | 1.2.1.25 | - | -
DHAD2: Dihydroxy-acid dehydratase (2,3-dihydroxy-3-methylpentanoate) | (R)-2,3-Dihydroxy-3-methylpentanoate => 3-methyl-2-oxopentanoate + H2O | cytosol | 4.2.1.9 | ERR1203943.contigs.RAST.CDS.143 | -
IPMDr: 3-isopropylmalate dehydrogenase (EC 1.1.1.85) | 3-Carboxy-2-hydroxy-4-methylpentanoate + NAD+ <=> 3-Carboxy-4-methyl-2-oxopentanoate + H+ + NADH | cytosol | 1.1.1.85 | ERR1203943.contigs.RAST.CDS.144 | -
IPPMIa: 3-isopropylmalate dehydratase | 3-Carboxy-2-hydroxy-4-methylpentanoate <=> 2-Isopropylmaleate + H2O | cytosol | 4.2.1.33 | (ERR1203943.contigs.RAST.CDS.1207 or ERR1203943.contigs.RAST.CDS.1209) or (ERR1203943.contigs.RAST.CDS.1208 or ERR1203943.contigs.RAST.CDS.1206) or ((ERR1203943.contigs.RAST.CDS.1206 or ERR1203943.contigs.RAST.CDS.1208) and (ERR1203943.contigs.RAST.CDS.1207 or ERR1203943.contigs.RAST.CDS.1209)) | -
IPPMIb: 2-isopropylmalate hydratase | 2-Isopropylmaleate + H2O <=> 3-Carboxy-3-hydroxy-4-methylpentanoate | cytosol | 4.2.1.33 | (ERR1203943.contigs.RAST.CDS.1209 or ERR1203943.contigs.RAST.CDS.1207) or (ERR1203943.contigs.RAST.CDS.1208 or ERR1203943.contigs.RAST.CDS.1206) or ((ERR1203943.contigs.RAST.CDS.1207 or ERR1203943.contigs.RAST.CDS.1209) and (ERR1203943.contigs.RAST.CDS.1208 or ERR1203943.contigs.RAST.CDS.1206)) | -
KARA1: ketol-acid reductoisomerase (2,3-dihydroxy-3-methylbutanoate) | (R)-2,3-Dihydroxy-3-methylbutanoate + NADP+ <=> (S)-2-Acetolactate + H+ + NADPH | cytosol | 1.1.1.86 | ERR1203943.contigs.RAST.CDS.2248 | -
ACLS_b: 2-Acetolactate pyruvate-lyase (carboxylating) | (S)-2-Acetolactate + Thiamine diphosphate <=> Hydroxy ethyl Thiamin diphosphate + Pyruvate | cytosol | 2.2.1.6 | (ERR1203943.contigs.RAST.CDS.378 or ERR1203943.contigs.RAST.CDS.2249) and (ERR1203943.contigs.RAST.CDS.377 or ERR1203943.contigs.RAST.CDS.142) | -
ACHBPL: (S)-2-Aceto-2-hydroxybutanoate pyruvate-lyase (carboxylating) | 2-Oxobutanoate + Hydroxy ethyl Thiamin diphosphate <=> (S)-2-Aceto-2-hydroxybutanoate + Thiamine diphosphate | cytosol | 2.2.1.6 | (ERR1203943.contigs.RAST.CDS.2249 or ERR1203943.contigs.RAST.CDS.378) and (ERR1203943.contigs.RAST.CDS.142 or ERR1203943.contigs.RAST.CDS.377) | -
ACLS_a: pyruvatethiamin diphosphate acetaldehydetransferase | H+ + Pyruvate + Thiamine diphosphate => CO2 + Hydroxy ethyl Thiamin diphosphate | cytosol | 2.2.1.6 | (ERR1203943.contigs.RAST.CDS.378 or ERR1203943.contigs.RAST.CDS.2249) and (ERR1203943.contigs.RAST.CDS.142 or ERR1203943.contigs.RAST.CDS.377) | -
ALACI: (S)-2-Acetolactate isomerase | (S)-2-Acetolactate <=> 2-Oxo-3-hydroxyisovalerate | cytosol | 5.4.99.3, 1.1.1.86 | ERR1203943.contigs.RAST.CDS.2248 | -
KARA3: ketol-acid reductoisomerase (2,3-dihydroxy-3-methylbutanoate) | (R)-2,3-Dihydroxy-3-methylbutanoate + NADP+ <=> 2-Oxo-3-hydroxyisovalerate + H+ + NADPH | cytosol | 1.1.1.86 | ERR1203943.contigs.RAST.CDS.2248 | -
MMSAD2: methylmalonate-semialdehyde dehydrogenase (propanol) | CoA + NAD+ + Propanal => H+ + NADH + Propanoyl-CoA | cytosol | 1.2.1.27 | ERR1203943.contigs.RAST.CDS.1420 | -

Genes: ERR1203943.contigs.RAST.CDS.2248, ERR1203943.contigs.RAST.CDS.1514, ERR1203943.contigs.RAST.CDS.292, ERR1203943.contigs.RAST.CDS.1802, ERR1203943.contigs.RAST.CDS.2249, ERR1203943.contigs.RAST.CDS.378, ERR1203943.contigs.RAST.CDS.142, ERR1203943.contigs.RAST.CDS.377, ERR1203943.contigs.RAST.CDS.143, ERR1203943.contigs.RAST.CDS.2114, ERR1203943.contigs.RAST.CDS.144, ERR1203943.contigs.RAST.CDS.1207, ERR1203943.contigs.RAST.CDS.1209, ERR1203943.contigs.RAST.CDS.1208, ERR1203943.contigs.RAST.CDS.1206, ERR1203943.contigs.RAST.CDS.1420